# Tryptophan metabolism - Bifidobacterium longum subsp. longum GT15
KEGG pathway blz00380
Organism: Bifidobacterium longum subsp. longum GT15 (Prokaryotes > Bacteria > Actinomycetota > Bifidobacterium)
The steps and any description are KEGG's general ones. This genome's genes are matched to them by orthology.
Only part of this genome's gene assignments is listed here.
Class: Metabolism > Amino acid metabolism

## Reactions
* Indole-3-acetaldehyde => Indole-3-acetate. Indole-3-acetaldehyde + NAD+ + H2O <=> Indole-3-acetate + NADH + H+ (R02678, EC 1.2.1.3). Catalysed by aldehyde dehydrogenase (NAD+): BLGT_03340.
* 2-Oxoadipate => Glutaryl-CoA. 2-Oxoadipate + CoA + NAD+ <=> Glutaryl-CoA + CO2 + NADH + H+ (R01933, EC 1.2.1.-). Catalysed by dihydrolipoyl dehydrogenase: BLGT_03590.
* 5-Hydroxyindoleacetaldehyde => 5-Hydroxyindoleacetate. 5-Hydroxyindoleacetaldehyde + NAD+ + H2O <=> 5-Hydroxyindoleacetate + H+ + NADH (R04903, EC 1.2.1.3). Catalysed by aldehyde dehydrogenase (NAD+): BLGT_03340.
